AGORA2 Streptococcus agalactiae CCUG 24810: Lysine metabolism
Organism: Streptococcus agalactiae CCUG 24810
5 reactions and 4 genes.

reaction | equation | compartment | EC | gene rule | PMID
ACCOALYS2: Lysine biosynthesis AAA pathway 2/AcetylCoA to Lysine | N2-Acetyl-L-aminoadipyl-delta-phosphate + NADPH => N2-Acetyl-L-aminoadipate semialdehyde + NADP+ + phosphate | cytosol | - | WP_000542446.1 or SAG0052_RS119520 | -
CELYSOR: N2-(D-1-carboxylethyl)-L-lysine:NADP+ oxidoreductase (L-lysine-forming) | H2O + Lysopine + NADP+ <=> H+ + L-lysine + NADPH + Pyruvate | cytosol | - | SAG0052_RS121025 or WP_001865901.1 | -
DHDPS: dihydrodipicolinate synthase | L-Aspartate 4-semialdehyde + Pyruvate => 2,3-Dihydrodipicolinate + 2 H2O + H+ | cytosol | 4.3.3.7 | - | -
DHDPRy: dihydrodipicolinate reductase (NADPH) | 2,3-Dihydrodipicolinate + H+ + NADPH => NADP+ + 2,3,4,5-Tetrahydrodipicolinate | cytosol | 1.3.1.26 | - | -
L2A6OD2s: 2,3,4,5-Tetrahydrodipicolinate conversion to L-2-Amino-6-oxopimelate (spontaneous) | H2O + H+ + 2,3,4,5-Tetrahydrodipicolinate => L-2-Amino-6-oxopimelate | cytosol | - | - | -

Genes: WP_000542446.1, SAG0052_RS119520, SAG0052_RS121025, WP_001865901.1